ER (cumbof/muODE): D-sorbitol degradation I
Organism: an organism or community that the file does not name
3 reactions and 1 gene.

reaction | equation | compartment | EC | gene rule | PMID
ATP:D-fructose 6-phosphotransferase | ATP + D-Fructose => H+ + ADP + D-fructose-6-phosphate | cytosol | 2.7.1.1, 2.7.1.2 | CP001107_1_2601 | -
ATP:D-fructose 6-phosphotransferase | ATP + D-Fructose => H+ + ADP + 6-O-phosphonato-beta-D-fructofuranose | cytosol | 2.7.1.1, 2.7.1.2 | CP001107_1_2601 | -
ATP:D-fructose 6-phosphotransferase | ATP + FRUCTOSE => H+ + ADP + 6-O-phosphonato-beta-D-fructofuranose | cytosol | 2.7.1.1, 2.7.1.2 | CP001107_1_2601 | -